Aflatoxin biosynthesis in Chlamydophila pneumoniae J138
Subsystem of Path2Models BMID000000141010, a genome-scale metabolic model of Chlamydophila pneumoniae J138. It holds 1 reaction and 4 genes.
The model assigns no subsystems; reactions are grouped by the KEGG pathway of their KEGG reaction, so a group may be only a fragment of its pathway. Arrows are two-way because the pipeline did not curate directions.

1. Acetyl-CoA:carbon-dioxide ligase (ADP-forming) (MNXR358_i), EC 6.4.1.2
   H(+) + malonyl-CoA(5-) + ADP + phosphate ⇌ acetyl-CoA(4-) + ATP + bicarbonate  (intracellular)
   Genes: CPj0058 or CPj0182 or CPj0183 or CPj0414